1229492.3 (emmamglass/PATHGENN): Glycerolipid metabolism
Organism: Staphylococcus aureus 08BA02176
9 reactions and 18 genes.
The model file names no subsystems; reactions are grouped by the subsystem or pathway that their identifiers have in BiGG, VMH, KEGG or MetaCyc, so a group may be only a fragment of its pathway.
Gene identifiers with a prefix, such as sud:ST398NM01_0181, appear to be sequence matches in KEGG and can belong to other species.

- D-Glyceraldehyde + H2O + NAD → Glycerate + NADH + 2 H+ in the cytosol. D-Glyceraldehyde:Nad+ Oxidoreductase (EC 1.2.1.3), encoded by sud:ST398NM01_0181 or sud:ST398NM01_2164 or sar:SAR2013.
- Triglyceride + H2O ⇌ 1,2-Diacyl-sn-glycerol + H+ + Fatty acid in the cytosol. Triacylglycerol acylhydrolase (EC 3.1.1.3), encoded by suu:M013TW_0301 or sud:ST398NM01_2721 or sug:SAPIG0333 or sauz:SAZ172_0321.
- 1,2-Diacyl-sn-glycerol + ATP ⇌ 1,2-diacyl-sn-glycerol 3-phosphate + ADP + H+ in the cytosol. ATP:1,2-diacylglycerol 3-phosphotransferase (EC 2.7.1.107), encoded by sud:ST398NM01_1991 or apr:Apre_0330 or pswu:SY83_10295.
- UDP-glucose + 1,2-Diacyl-sn-glycerol ⇌ Glcbeta1->3acyl2Gro + UDP in the cytosol. UDPglucose:1,2-diacylglycerol 3-D-glucosyltransferase (EC 2.4.1.157, 2.4.1.336), encoded by mbf:BHV42_03375 or sam:MW0898.
- UDP-glucose + Glcbeta1->3acyl2Gro ⇌ Diglucosyl-diacylglycerol + UDP in the cytosol. Diglucosyl diacylglycerol synthase (EC 2.4.1.-, 2.4.1.315), encoded by sam:MW0898.
- Phosphatidylglycerol + Diglucosyl-diacylglycerol ⇌ Glycerophosphoglycoglycerolipid + 1,2-Diacyl-sn-glycerol in the cytosol. Phosphatidylglycerol:Membrane-Derived-Oligosaccharide-D-Glucose Glycerophosphotransferase (EC 2.7.8.20), encoded by sau:SA0674 or orn:DV701_17895.
- H2O + 1,2-Diacyl-sn-glycerol ⇌ Carboxylic acid + Glyceride + H+ in the cytosol. Diacylglycerol Acylhydrolase (EC 3.1.1.3, 3.1.1.79), encoded by suu:M013TW_0301 or sud:ST398NM01_2721 or sug:SAPIG0333 or sauz:SAZ172_0321.
- H2O + Glyceride ⇌ Carboxylic acid + H+ + Glycerol in the cytosol. Monoacylglycerol Acylhydrolase (EC 3.1.1.23, 3.1.1.79), encoded by snl:BJD96_10735 or thb:N186_08475 or dmt:DESME_01210.
- ATP + Glycerol ⇌ ADP + H+ + Glycerol-3-phosphate in the cytosol. ATP:glycerol 3-phosphotransferase (EC 2.7.1.30), encoded by sud:ST398NM01_1302.